One subsystem of AGORA2 Acinetobacter baumannii ABNIH14, a genome-scale metabolic model of Acinetobacter baumannii ABNIH14, version 2.01: 3 reactions and 3 genes.

1. 6, 7-Dihydropteridine Reductase, EC 1.5.1.34
   6,7-dihydrobiopterin + H+ + NADH => NAD+ + 5,6,7,8-tetrahydrobiopterin  (cytosol)
   Genes: ABNIH14_RS36685 or ABNIH14_RS28295

2. GTP Cyclohydrolase I, EC 3.5.4.16
   GTP + H2O => 7,8-dihydroneopterin 3-triphosphate(4-) + Formate + H+  (cytosol)
   Genes: 1094478.3.2668_1.peg

3. NADPH:6, 7-Dihydropteridine Oxidoreductase Ec:1.5.1.34
   6,7-dihydrobiopterin + H+ + NADPH => NADP+ + 5,6,7,8-tetrahydrobiopterin  (cytosol)
   Genes: ABNIH14_RS36685 or ABNIH14_RS28295

Genes: ABNIH14_RS36685, ABNIH14_RS28295, 1094478.3.2668_1.peg

Subsystem: Tetrahydrobiopterin metabolism